Lactobacillus brevis ATCC 367 (Tjmoutinho/Lactobacillus): Glycolysis / Gluconeogenesis
Organism: Levilactobacillus brevis ATCC 367
21 reactions and 29 genes.
The model file names no subsystems; reactions are grouped by the subsystem or pathway that their identifiers have in BiGG, VMH, KEGG or MetaCyc, so a group may be only a fragment of its pathway.

- Oxaloacetate + ITP <-> CO2 + Phosphoenolpyruvate + IDP in the cytosol. ITP:oxaloacetate carboxy-lyase (adding ITP; phosphoenolpyruvate-forming) (EC 4.1.1.32), encoded by 387344_._15_._peg_._943.
- ATP + Pyruvate <-> ADP + Phosphoenolpyruvate + H+ in the cytosol. ATP:pyruvate 2-O-phosphotransferase (EC 2.7.1.40), encoded by 387344_._15_._peg_._738.
- 2-Phospho-D-glycerate <-> H2O + Phosphoenolpyruvate in the cytosol. 2-phospho-D-glycerate hydro-lyase (phosphoenolpyruvate-forming) (EC 4.2.1.11), encoded by 387344_._15_._peg_._642.
- H2O + Salicin-6P -> beta-D-Glucose 6-phosphate + Saligenin in the cytosol. Salicin 6-phosphate glucohydrolase (EC 3.2.1.86), encoded by 387344_._15_._peg_._456 or 387344_._15_._peg_._456.
- beta-D-Glucose 6-phosphate <-> D-fructose-6-phosphate in the cytosol. beta-D-Glucose 6-phosphate ketol-isomerase (EC 5.3.1.9), encoded by 387344_._15_._peg_._1250.
- ATP + beta-D-Glucose <-> ADP + H+ + beta-D-Glucose 6-phosphate in the cytosol. ATP:beta-D-glucose 6-phosphotransferase (EC 2.7.1.1, 2.7.1.2), encoded by 387344_._15_._peg_._973.
- D-glucose-6-phosphate <-> beta-D-Glucose 6-phosphate in the cytosol. alpha-D-Glucose 6-phosphate ketol-isomerase (EC 5.1.3.15, 5.3.1.9), encoded by 387344_._15_._peg_._1250.
- NAD + Phosphate + Glyceraldehyde3-phosphate <-> NADH + H+ + 1,3-Bisphospho-D-glycerate in the cytosol. D-Glyceraldehyde-3-phosphate:NAD+ oxidoreductase(phosphorylating) (EC 1.2.1.12, 1.2.1.59), encoded by 387344_._15_._peg_._639.
- ATP + 3-Phosphoglycerate <-> ADP + 1,3-Bisphospho-D-glycerate in the cytosol. ATP:3-phospho-D-glycerate 1-phosphotransferase (EC 2.7.2.3), encoded by 387344_._15_._peg_._640.
- Oxaloacetate + GTP -> CO2 + GDP + Phosphoenolpyruvate in the cytosol. GTP:oxaloacetate carboxy-lyase (adding GTP;phosphoenolpyruvate-forming) (EC 4.1.1.32), encoded by 387344_._15_._peg_._943.
- NAD + L-Lactate <-> NADH + Pyruvate + H+ in the cytosol. (S)-Lactate:NAD+ oxidoreductase (EC 1.1.1.27), encoded by (387344_._15_._peg_._1342 or 387344_._15_._peg_._504) or (387344_._15_._peg_._1342 or 387344_._15_._peg_._504).
- Pyruvate + TPP + H+ -> CO2 + 2-Hydroxyethyl-ThPP in the cytosol. pyruvate:thiamin diphosphate acetaldehydetransferase (decarboxylating) (EC 1.2.4.1, 2.2.1.6, 4.1.1.1), encoded by 387344_._15_._peg_._481 or (387344_._15_._peg_._1345 and 387344_._15_._peg_._1346).
- Lipoamide + 2-Hydroxyethyl-ThPP <-> TPP + S-Acetyldihydrolipoamide in the cytosol. 2-(alpha-Hydroxyethyl)thiamine diphosphate:lipoamide (EC 1.2.4.1), encoded by 387344_._15_._peg_._1345 and 387344_._15_._peg_._1346.
- Acetyl-CoA + Dihydrolipoamide <-> CoA + S-Acetyldihydrolipoamide in the cytosol. acetyl-CoA:enzyme N6-(dihydrolipoyl)lysine S-acetyltransferase (EC 2.3.1.12), encoded by 387344_._15_._peg_._1344.
- Glyceraldehyde3-phosphate <-> Glycerone-phosphate in the cytosol. D-glyceraldehyde-3-phosphate aldose-ketose-isomerase (EC 5.3.1.1), encoded by 387344_._15_._peg_._641.
- 2 H+ + 2 Glucose-1-phosphate <-> D-Glucose + alpha-D-glucose-1,6-biphosphate in the cytosol. D-Glucose-1-phosphate:D-glucose-1-phosphate 6-phosphotransferase (EC 2.7.1.41), encoded by 387344_._15_._peg_._126 or 387344_._15_._peg_._318 or 387344_._15_._peg_._433.
- D-Glucose <-> beta-D-Glucose in the cytosol. D-glucose 1-epimerase (EC 5.1.3.3), encoded by 387344_._15_._peg_._1813 or 387344_._15_._peg_._356.
- H2O + Arbutin-6P -> Quinol + beta-D-Glucose 6-phosphate in the cytosol. Arbutin 6-phosphate glucohydrolase (EC 3.2.1.86), encoded by 387344_._15_._peg_._456 or 387344_._15_._peg_._456.
- 2-Phospho-D-glycerate <-> 3-Phosphoglycerate in the cytosol. 2-Phospho-D-glycerate 2,3-phosphomutase (EC 5.4.2.1, 5.4.2.11, 5.4.2.12), encoded by 387344_._15_._peg_._1946 or 387344_._15_._peg_._550.
- NAD + Ethanol <-> NADH + H+ + Acetaldehyde in the cytosol. Ethanol:NAD+ oxidoreductase (EC 1.1.1.1, 1.1.1.71), encoded by (387344_._15_._peg_._116 or 387344_._15_._peg_._250 or 387344_._15_._peg_._840 or 387344_._15_._peg_._995) or (387344_._15_._peg_._116 or 387344_._15_._peg_._250 or 387344_._15_._peg_._840 or 387344_._15_._peg_._995).
- Glucose-1-phosphate <-> D-glucose-6-phosphate in the cytosol. alpha-D-Glucose 1-phosphate 1,6-phosphomutase (EC 5.4.2.2, 5.4.2.5), encoded by 387344_._15_._peg_._1812 or (387344_._15_._peg_._1450 or 387344_._15_._peg_._1830).